temp_beforeGIMME (diCenzo-Lab/011_2023_Soybean_FBA): bja00650
Organism: an organism or community that the file does not name
9 reactions and 14 genes.
The model file names no subsystems; reactions are grouped by the subsystem or pathway that their identifiers have in BiGG, VMH, KEGG or MetaCyc, so a group may be only a fragment of its pathway.

reaction | equation | compartment | EC | gene rule | PMID
Bacteroid_AACOAT | Bacteroid_acac + Bacteroid_atp + Bacteroid_coa -> Bacteroid_aacoa + Bacteroid_amp + Bacteroid_ppi | cytosol | - | Bacteroid_bll4282 or Bacteroid_blr4674 | -
Bacteroid_AACOAR | Bacteroid_3hbcoa__R + Bacteroid_nadp <-> Bacteroid_aacoa + 2 Bacteroid_h + Bacteroid_nadph | cytosol | - | Bacteroid_bll0225 or Bacteroid_blr3725 | -
Bacteroid_3HBCD | Bacteroid_3hbcoa__R <-> Bacteroid_b2coa + Bacteroid_h2o + Bacteroid_h | cytosol | - | Bacteroid_blr7857 | -
Bacteroid_MALH | Bacteroid_mal__D <-> Bacteroid_h2o + Bacteroid_male | cytosol | - | - | -
Bacteroid_BDH | Bacteroid_acac + Bacteroid_h + Bacteroid_nadh <-> Bacteroid_bhb + Bacteroid_nad | cytosol | - | Bacteroid_blr1488 or Bacteroid_blr7029 | -
Bacteroid_BUTALD | Bacteroid_btal + Bacteroid_coa + Bacteroid_nad -> Bacteroid_btcoa + Bacteroid_h + Bacteroid_nadh | cytosol | - | - | -
Bacteroid_BUTOHDy | Bacteroid_btal + Bacteroid_h + Bacteroid_nadph <-> Bacteroid_1btol + Bacteroid_nadp | cytosol | - | Bacteroid_bll1384 or Bacteroid_bll2942 or Bacteroid_blr6532 | -
Bacteroid_HC3E | Bacteroid_3hbcoa + Bacteroid_h <-> Bacteroid_3hbcoa__R | cytosol | - | Bacteroid_blr1160 or Bacteroid_blr2428 | -
Bacteroid_ME1x_D | Bacteroid_mal__D + Bacteroid_nad -> Bacteroid_co2 + Bacteroid_nadh + Bacteroid_pyr | cytosol | - | Bacteroid_blr2916 or Bacteroid_blr6570 | -